Galactose metabolism in Enterococcus faecium Aus0085
Subsystem of 1305849.3 (emmamglass/PATHGENN), a genome-scale metabolic model of Enterococcus faecium Aus0085. It holds 25 reactions and 43 genes.
The model file names no subsystems; reactions are grouped by the subsystem or pathway that their identifiers have in BiGG, VMH, KEGG or MetaCyc, so a group may be only a fragment of its pathway.
Gene identifiers with a prefix, such as efc:EFAU004_01583, appear to be sequence matches in KEGG and can belong to other species.

- beta-Lactose + H2O ⇌ beta D-Galactose + ALPHA-D-GLUCOSE in the cytosol. Lactose galactohydrolase (EC 3.2.1.108), encoded by efc:EFAU004_01583 or pmw:B2K_29645 or efau:EFAU085_01667 or fmg:HYN48_03960.
- Sucrose + H2O ⇌ D-Fructose + ALPHA-D-GLUCOSE in the cytosol. Sucrose Alpha-Glucohydrolase (EC 3.2.1.10, 3.2.1.20, 3.2.1.26), encoded by efau:EFAU085_01431 or efc:EFAU004_01829 or cbe:Cbei_0735 or efc:EFAU004_01838 or efau:EFAU085_p2059.
- Stachyose + H2O ⇌ Manninotriose + D-Fructose in the cytosol. Stachyose Fructohydrolase (EC 3.2.1.26), encoded by efc:EFAU004_01829 or efc:EFAU004_01838 or efau:EFAU085_p2059.
- Melitose + H2O ⇌ Melibiose + D-Fructose in the cytosol. Raffinose Fructohydrolase (EC 3.2.1.26), encoded by efc:EFAU004_01829 or efc:EFAU004_01838 or efau:EFAU085_p2059.
- H2O + Melibiose ⇌ alpha-D-Galactose + ALPHA-D-GLUCOSE in the cytosol. Melibiose Galactohydrolase (EC 3.2.1.22), encoded by efau:EFAU085_01668.
- H2O + Melitose ⇌ Sucrose + alpha-D-Galactose in the cytosol. R06070 (EC 3.2.1.-, 3.2.1.22), encoded by efau:EFAU085_01668.
- H2O + Stachyose ⇌ Melitose + alpha-D-Galactose in the cytosol. R03634 (EC 3.2.1.22), encoded by efau:EFAU085_01668.
- H2O + Manninotriose ⇌ Galactose + Melibiose in the cytosol. Manninotriose Galactohydrolase (EC 3.2.1.22), encoded by efau:EFAU085_01668.
- ATP + Galactose ⇌ D-Galactose 1-phosphate + ADP + H+ in the cytosol. ATP:D-galactose 1-phosphotransferase (EC 2.7.1.6), encoded by efc:EFAU004_00481.
- UDP-glucose + D-Galactose 1-phosphate ⇌ UDP-galactose + Glucose-1-phosphate in the cytosol. UDPglucose:alpha-D-galactose-1-phosphate uridylyltransferase (EC 2.7.7.12), encoded by efc:EFAU004_01743.
- UDP-glucose ⇌ UDP-galactose in the cytosol. 4-epimerase (EC 5.1.3.2), encoded by efc:EFAU004_01744 or baco:OXB_0094 or efau:EFAU085_00967.
- Galactosylglycerol + H2O ⇌ Glycerol + Galactose in the cytosol. Galactosylglycerol Galactohydrolase (EC 3.2.1.22), encoded by efau:EFAU085_01668.
- Melibiitol + H2O ⇌ Galactose + Sorbitol in the cytosol. Melibiitol Galactohydrolase (EC 3.2.1.22), encoded by efau:EFAU085_01668.
- Epimelibiose + H2O ⇌ D-Mannose + Galactose in the cytosol. Epimelibiose Galactohydrolase (EC 3.2.1.22), encoded by efau:EFAU085_01668.
- Galactinol + H2O ⇌ Galactose + L-Inositol in the cytosol. 3-O-Alpha-D-Galactosyl-1D-Myo-Inositol Galactohydrolase (EC 3.2.1.22), encoded by efau:EFAU085_01668.
- Dulcose + Protein N-pros-phosphohistidine ⇌ Galactitol 1-phosphate + Protein histidine in the cytosol. Protein-N(pai)-phosphohistidine:sugar N(pai)-phosphotransferase (EC 2.7.1.69), encoded by efc:EFAU004_01258 or has:Halsa_0653 or efc:EFAU004_01257.
- beta-Lactose + Protein N-pros-phosphohistidine ⇌ Lactose-6-phosphate + Protein histidine in the cytosol. Protein-N(pai)-phosphohistidine:sugar N(pai)-phosphotransferase (EC 2.7.1.69), encoded by sst:SSUST3_1068 or efl:EF62_0868 or laca:LAC1533_0055 or efu:HMPREF0351_10031 or lalw:BTM29_01680 or srat:FY406_10210 or spg:SpyM3_1654 or efau:EFAU085_p1098 or eat:EAT1b_1051 or eft:M395_00605 or suh:SAMSHR1132_20220 or efc:EFAU004_00040 or sha:SH0847 or efc:EFAU004_00041.
- H2O + Lactose-6-phosphate ⇌ beta-D-Glucose + 6-Phospho-D-galactose in the cytosol. Lactose 6-phosphate 6-phosphogalactohydrolase (EC 3.2.1.85), encoded by efl:EF62_0870 or efc:EFAU004_00039.
- 6-Phospho-D-galactose ⇌ D-Tagatose 6-phosphate in the cytosol. D-Galactose 6-phosphate ketol-isomerase (EC 5.3.1.26), encoded by efau:EFAU085_p1103 or efau:EFAU085_p1104.
- CTP + D-Tagatose 6-phosphate ⇌ CDP + D-Tagatose 1,6-biphosphate + H+ in the cytosol. CTP:D-Tagatose 6-phosphate 1-phosphotransferase (EC 2.7.1.11), encoded by efu:HMPREF0351_11001.
- ITP + D-Tagatose 6-phosphate ⇌ H+ + IDP + D-Tagatose 1,6-biphosphate in the cytosol. ITP:D-Tagatose 6-phosphate 1-phosphotransferase (EC 2.7.1.11), encoded by efu:HMPREF0351_11001.
- UTP + D-Tagatose 6-phosphate ⇌ UDP + H+ + D-Tagatose 1,6-biphosphate in the cytosol. UTP:D-Tagatose 6-phosphate 1-phosphotransferase (EC 2.7.1.11), encoded by efu:HMPREF0351_11001.
- ATP + D-Tagatose 6-phosphate ⇌ ADP + H+ + D-Tagatose 1,6-biphosphate in the cytosol. ATP:D-tagatose-6-phosphate 1-phosphotransferase (EC 2.7.1.11, 2.7.1.144, 2.7.1.56), encoded by efu:HMPREF0351_11001 or lld:P620_14790.
- D-Tagatose 1,6-biphosphate ⇌ Glycerone-phosphate + Glyceraldehyde3-phosphate in the cytosol. D-Tagatose 1,6-Bisphosphate D-Glyceraldehyde-3-Phosphate-Lyase (Glycerone-Phosphate-Forming) (EC 4.1.2.40), encoded by smn:SMA_1160 or efau:EFAU085_p1100 or efau:EFAU085_p1011 or sus:Acid_1436.
- N-Acetyl-beta-D-galactosamine + Protein N-pros-phosphohistidine ⇌ N-Acetyl-D-galactosamine 6-phosphate + Protein histidine in the cytosol. Protein-N(pai)-phosphohistidine:N-Acetyl-D-galactosamine N(pai)-phosphotransferase (EC 2.7.1.69), encoded by fmo:C4N19_04685.